Lipopolysaccharide biosynthesis in an organism or community that the file does not name
Subsystem of bin24.fa_assembly.RAST.mdl (vicru93/Community-scale-metabolic-modelling-in-AD), a genome-scale metabolic model of an organism or community that the file does not name. It holds 12 reactions and 2 genes.
The model file names no subsystems; reactions are grouped by the subsystem or pathway that their identifiers have in BiGG, VMH, KEGG or MetaCyc, so a group may be only a fragment of its pathway.

1. (R)-3-Hydroxytetradecanoly-[acyl-carrier-protein]:UDP-N-acetyl-glucosamine 3-O-(3-hydroxytetradecanoyl)transferase (rxn06729_c0), EC 2.3.1.129
   UDP-N-acetylglucosamine + H+ + HMA -> UDP-3-O-(beta-hydroxymyristoyl)-N-acetylglucosamine + ACP  (cytosol)
   Genes: bin24.fa_assembly.RAST.CDS.38 and bin24.fa_assembly.RAST.CDS.38_mRNA

2. UDP-3-O-[(3R)-3-hydroxymyristoyl]-N-acetylglucosamine amidohydrolase (rxn03146_c0), EC 3.5.1.108
   H2O + UDP-3-O-(beta-hydroxymyristoyl)-N-acetylglucosamine -> Acetate + UDP-3-O-(beta-hydroxymyristoyl)-D-glucosamine  (cytosol)

3. (3R)-3-hydroxymyristoyl-[acyl-carrier protein]:UDP-3-O-[(3R)-3-hydroxymyristoyl]-alpha-D-glucosamine N-acetyltransferase (rxn06723_c0), EC 2.3.1.191
   UDP-3-O-(beta-hydroxymyristoyl)-D-glucosamine + HMA -> UDP-2,3-bis(3-hydroxytetradecanoyl)glucosamine + ACP  (cytosol)

4. UDP-2,3-bis(3-hydroxytetradecanoyl)glucosamine:2,3-bis-(3-hydroxytetradecanoyl)-alpha-D-glucosaminyl-1-phosphate 2,3-bis(3-hydroxytetradecanoyl)-glucosaminyltransferase (rxn03159_c0), EC 2.4.1.182
   UDP-2,3-bis(3-hydroxytetradecanoyl)glucosamine + Lipid X -> UDP + Lipid A disaccharide  (cytosol)

5. ATP:2,3,2',3'-tetrakis(3-hydroxytetradecanoyl)-D-glucosaminyl-beta-D-1,6-glucosaminyl-alpha-phosphate 4-O'-phosphotransferase (rxn03181_c0), EC 2.7.1.130
   Lipid A disaccharide + ATP -> Lipid IV(A) + ADP + H+  (cytosol)

6. CMP-3-deoxy-D-manno-oct-2-ulosonate:lipid IVA 3-deoxy-D-manno-oct-2-ulosonate transferase (rxn03182_c0), EC 2.4.99.12
   CMP-KDO + Lipid IV(A) -> CMP + H+ + KDO-lipid IV(A)  (cytosol)

7. CMP-3-deoxy-D-manno-oct-2-ulosonate:(KDO)-lipid IVA 3-deoxy-D-manno-oct-2-ulosonate transferase (rxn03439_c0), EC 2.4.99.13
   KDO-lipid IV(A) + CMP-KDO -> CMP + H+ + kdo2-lipid iva  (cytosol)

8. Endotoxin Synthesis (lauroyl transferase) (rxn06865_c0), EC 2.3.1.241, 2.3.1.-
   kdo2-lipid iva + Dodecanoyl-ACP -> Lauroyl-KDO2-lipid IV(A) + ACP  (cytosol)

9. UDP-2,3-bis[(3R)-3-hydroxymyristoyl]-alpha-D-glucosamine 2,3-bis[(3R)-3-hydroxymyristoyl]-beta-D-glucosaminyl 1-phosphate phosphohydrolase (rxn03130_c0), EC 3.6.1.54
   H2O + UDP-2,3-bis(3-hydroxytetradecanoyl)glucosamine -> 2 H+ + UMP + Lipid X  (cytosol)

10. phosphoenolpyruvate:D-arabinose-5-phosphate C-(1-carboxyvinyl)transferase (phosphate-hydrolysing, 2-carboxy-2-oxoethyl-forming) (rxn02331_c0), EC 4.1.2.16, 2.5.1.55
   H2O + Phosphoenolpyruvate + D-Arabinose5-phosphate -> 3-Deoxy-D-manno-octulosonate8-phosphate + Phosphate  (cytosol)

11. 3-Deoxy-D-manno-octulosonate-8-phosphate 8-phosphohydrolase (rxn02404_c0), EC 3.1.3.45
   H2O + 3-Deoxy-D-manno-octulosonate8-phosphate -> KDO + Phosphate  (cytosol)

12. CTP:3-deoxy-D-manno-octulosonate cytidylyltransferase (rxn02405_c0), EC 2.7.7.38
   CTP + KDO -> CMP-KDO + PPi + H+  (cytosol)

Genes: bin24.fa_assembly.RAST.CDS.38, bin24.fa_assembly.RAST.CDS.38_mRNA